Amino acid metabolism: Valine, Leucine and Isoleucine biosynthesis in an organism or community that the file does not name
Subsystem of SRR9205896.asm1 (Gibbons-Lab/2021_microbiome_course_data), a genome-scale metabolic model of an organism or community that the file does not name. It holds 3 reactions and 3 genes.
The model file names no subsystems; reactions are grouped by the subsystem or pathway that their identifiers have in BiGG, VMH, KEGG or MetaCyc, so a group may be only a fragment of its pathway.

reaction | equation | compartment | EC | gene rule | PMID
Acetolactate synthase (step 2) | 2-(alpha-Hydroxyethyl)thiamine diphosphate + Pyruvate -> (S)-2-Acetolactate + Thiamine diphosphate | cytosol | - | k141_144_242 or k141_34_30 | -
Ketol-acid reductoisomerase | (S)-2-Aceto-2-hydroxybutanoate -> (R)-3-Hydroxy-3-methyl-2-oxopentanoate | cytosol | - | k141_144_239 | -
Ketol-acid reductoisomerase, (R)-2,3-Dihydroxy-3-methylpentanoate forming | (R)-3-Hydroxy-3-methyl-2-oxopentanoate + H+ + NADPH -> (R)-2,3-Dihydroxy-3-methylpentanoate + NADP+ | cytosol | - | k141_144_239 | -

Genes: k141_144_242, k141_34_30, k141_144_239